Cysteine Metabolism in an organism or community that the file does not name
Subsystem of DSM27147_S345.asm1 (Gibbons-Lab/2023_cdiff_venturelli), a genome-scale metabolic model of an organism or community that the file does not name. It holds 11 reactions and 14 genes.
The model file names no subsystems; reactions are grouped by the subsystem or pathway that their identifiers have in BiGG, VMH, KEGG or MetaCyc, so a group may be only a fragment of its pathway.

1. Alanyl aminopeptidase (cys-gly) (AMPTASECG), EC 3.4.11.1, 3.4.11.2, 3.4.11.23, 3.4.13.-, 3.4.13.18
   Cys Gly + H2O -> L-Cysteine + Glycine  (cytosol)
   Genes: DSM27147_S345_k141_168_62 or DSM27147_S345_k141_230_125 or DSM27147_S345_k141_279_126 or (DSM27147_S345_k141_12_427 and DSM27147_S345_k141_220_25)

2. Cysteine Desulfhydrase (CYSDS), EC 4.4.1.1, 4.4.1.28, 4.4.1.8
   L-Cysteine + H2O -> Hydrogen sulfide + Ammonium + Pyruvate  (cytosol)
   Genes: DSM27147_S345_k141_159_24 or DSM27147_S345_k141_230_126 or DSM27147_S345_k141_290_53 or DSM27147_S345_k141_34_88

3. Cysteine synthase (CYSS), EC 2.5.1.47, 2.5.1.65
   O-Acetyl-L-serine + Hydrogen sulfide -> Acetate + L-Cysteine + H+  (cytosol)
   Genes: DSM27147_S345_k141_12_356 or DSM27147_S345_k141_12_430

4. Cysteine synthase (CYSS_2), EC 2.5.1.47, 2.5.1.65
   O-Acetyl-L-serine + Hydrogen sulfide -> Acetate + L-Cysteine + H+  (cytosol)
   Genes: DSM27147_S345_k141_12_356

5. 3',5'-bisphosphate nucleotidase (BPNT), EC 3.1.3.7, 3.1.3.97
   H2O + Adenosine 3',5'-bisphosphate -> AMP + Phosphate  (cytosol)

6. 3-mercaptopyruvate sulfurtransferase (MCPST), EC 2.8.1.2
   Hydrogen cyanide + Mercaptopyruvate -> H+ + Pyruvate + Thiocyanate  (cytosol)
   Genes: DSM27147_S345_k141_82_47

7. Serine O-acetyltransferase (SERAT), EC 2.3.1.30
   Acetyl-CoA + L-Serine <-> O-Acetyl-L-serine + CoA  (cytosol)
   Genes: DSM27147_S345_k141_12_429

8. Cysteine synthase  Thiosulfate (AHSERL4), EC 2.5.1.47, 2.5.1.49, 4.2.99.8
   O-Acetyl-L-serine + Reduced thioredoxin + Thiosulfate -> Acetate + L-Cysteine + H+ + Sulfite + Oxidized thioredoxin  (cytosol)
   Genes: DSM27147_S345_k141_12_356

9. Sulfite reductase (NADPH2) (SULR), EC 1.8.1.2
   5 H+ + 3 NADPH + Sulfite -> 3 H2O + Hydrogen sulfide + 3 NADP+  (cytosol)
   Genes: DSM27147_S345_k141_12_222

10. O-acetyl-L-serine sulfhydrylase (SLCYSS), EC 2.5.1.47
   O-Acetyl-L-serine + Thiosulfate -> Acetate + S-Sulfo-L-cysteine  (cytosol)
   Genes: DSM27147_S345_k141_12_356

11. S-sulfo-L-cysteine sulfite lyase (SCYSSL)
   2 Reduced glutathione + S-Sulfo-L-cysteine -> L-Cysteine + Oxidized glutathione + H+ + Sulfite  (cytosol)